Atrazine degradation - Burkholderia cepacia ATCC 25416
KEGG pathway bcep00791
Organism: Burkholderia cepacia ATCC 25416 (Prokaryotes > Bacteria > Betaproteobacteria > Burkholderia)
Genes are placed on KEGG's reference pathway by orthology. The organism may not use every step.
Class: Metabolism > Xenobiotics biodegradation and metabolism

Reactions
  Urea => CO2. Urea + H2O <=> CO2 + 2 Ammonia (R00131, EC 3.5.1.5). Catalysed by urease subunit alpha: ureC (APZ15_08235); urease subunit beta: ureB (APZ15_08240); urease subunit gamma: ureA (APZ15_08245).
  Urea => Urea-1-carboxylate. ATP + Urea + HCO3- <=> ADP + Orthophosphate + Urea-1-carboxylate (R00774, EC 6.3.4.6). Catalysed by urea/guanidine carboxylase: APZ15_35555.
  Urea-1-carboxylate => CO2. Urea-1-carboxylate + H2O <=> 2 CO2 + 2 Ammonia (R00005, EC 3.5.1.54). Catalysed by allophanate hydrolase: APZ15_35560.
  Urea => HCO3-. Urea + 2 H2O <=> HCO3- + 2 Ammonia (R13420, EC 3.5.1.5). Catalysed by urease subunit alpha: ureC; urease subunit beta: ureB; urease subunit gamma: ureA.
  ATP + Guanidine + HCO3- <=> ADP + Orthophosphate + Carboxyguanidine (R13626, EC 6.3.4.26). Catalysed by urea/guanidine carboxylase: APZ15_35555.
  Carboxyguanidine + H2O <=> Urea-1-carboxylate + Ammonia (R13628, EC 3.5.1.140). Catalysed by carboxyguanidine deiminase: APZ15_35545; carboxyguanidine deiminase: APZ15_35550.
